# Nucleotide metabolism - Oceanobacillus zhaokaii
KEGG pathway ocn01232
Organism: Oceanobacillus zhaokaii (Prokaryotes > Bacteria > Bacilli > Oceanobacillus)
The steps and any description are KEGG's general ones. This genome's genes are matched to them by orthology.
Class: Pathway map

Deoxyribonucleotide biosynthesis, ADP/GDP/CDP/UDP => dATP/dGTP/dCTP/dUTP (module M00053, complete in this genome)
1) ADP => dADP. dADP + Thioredoxin disulfide + H2O <=> Thioredoxin + ADP (R02017, EC 1.17.4.1). Catalysed by ribonucleoside-diphosphate reductase alpha chain: CUC15_11145, CUC15_18160; ribonucleoside-diphosphate reductase beta chain: CUC15_18150.
2) dADP <=> dATP. ATP + dADP <=> ADP + dATP (R01137, EC 2.7.4.6). Catalysed by nucleoside-diphosphate kinase: CUC15_10630.
3) New starting compound: GDP => dGDP. dGDP + Thioredoxin disulfide + H2O <=> GDP + Thioredoxin (R02019, EC 1.17.4.1). Catalysed by ribonucleoside-diphosphate reductase alpha chain: CUC15_11145, CUC15_18160; ribonucleoside-diphosphate reductase beta chain: CUC15_18150.
4) dGDP <=> dGTP. ATP + dGDP <=> ADP + dGTP (R01857, EC 2.7.4.6). Catalysed by nucleoside-diphosphate kinase: CUC15_10630.
5) New starting compound: CDP => dCDP. dCDP + Thioredoxin disulfide + H2O <=> Thioredoxin + CDP (R02024, EC 1.17.4.1). Catalysed by ribonucleoside-diphosphate reductase alpha chain: CUC15_11145, CUC15_18160; ribonucleoside-diphosphate reductase beta chain: CUC15_18150.
6) dCDP <=> dCTP. ATP + dCDP <=> ADP + dCTP (R02326, EC 2.7.4.6). Catalysed by nucleoside-diphosphate kinase: CUC15_10630.
7) New starting compound: UDP <=> dUDP. dUDP + Thioredoxin disulfide + H2O <=> Thioredoxin + UDP (R02018, EC 1.17.4.1). Catalysed by ribonucleoside-diphosphate reductase alpha chain: CUC15_11145, CUC15_18160; ribonucleoside-diphosphate reductase beta chain: CUC15_18150.
8) dUDP <=> dUTP. ATP + dUDP <=> ADP + dUTP (R02331, EC 2.7.4.6). Catalysed by nucleoside-diphosphate kinase: CUC15_10630.

Pyrimidine deoxyribonucleotide biosynthesis, UDP => dTTP (module M00938, complete in this genome)
1) UDP <=> dUDP. Reaction R02018 (CUC15_11145, CUC15_18160, CUC15_18150), as in step 7 of module M00053.
2) dUDP <=> dUTP. Reaction R02331 (CUC15_10630), as in step 8 of module M00053.
3) dUTP => dUMP. dUTP + H2O <=> dUMP + Diphosphate (R02100, EC 3.6.1.23). Catalysed by dUTP diphosphatase: CUC15_12255.
4) dUMP => dTMP. dUMP + 5,10-Methylenetetrahydrofolate <=> Dihydrofolate + dTMP (R02101, EC 2.1.1.45). Catalysed by thymidylate synthase: CUC15_10440.
5) dTMP => dTDP. ATP + dTMP <=> ADP + dTDP (R02094, EC 2.7.4.9). Catalysed by dTMP kinase: CUC15_00185.
6) dTDP <=> dTTP. ATP + dTDP <=> ADP + dTTP (R02093, EC 2.7.4.6). Catalysed by nucleoside-diphosphate kinase: CUC15_10630.

Guanine ribonucleotide biosynthesis, IMP => GDP,GTP (module M00050, complete in this genome)
1) IMP => Xanthosine 5'-phosphate. IMP + NAD+ + H2O <=> Xanthosine 5'-phosphate + NADH + H+ (R01130, EC 1.1.1.205). Catalysed by IMP dehydrogenase: CUC15_00050.
2) Xanthosine 5'-phosphate => GMP. ATP + Xanthosine 5'-phosphate + Ammonia <=> AMP + Diphosphate + GMP (R01230, EC 6.3.5.2). Catalysed by GMP synthase (glutamine-hydrolysing): CUC15_03820. Alternatively: ATP + Xanthosine 5'-phosphate + L-Glutamine + H2O <=> AMP + Diphosphate + GMP + L-Glutamate (R01231, EC 6.3.5.2). Catalysed by GMP synthase (glutamine-hydrolysing): CUC15_03820.
3) GMP <=> GDP. ATP + GMP <=> ADP + GDP (R00332, EC 2.7.4.8). Catalysed by guanylate kinase: CUC15_08900.
4) GDP <=> GTP. ATP + GDP <=> ADP + GTP (R00330, EC 2.7.4.6). Catalysed by nucleoside-diphosphate kinase: CUC15_10630.

Pyrimidine ribonucleotide biosynthesis, UMP => UDP/UTP,CDP/CTP (module M00052, complete in this genome)
1) UMP <=> UDP. ATP + UMP <=> ADP + UDP (R00158, EC 2.7.4.22). Catalysed by uridylate kinase: CUC15_09310.
2) UDP <=> UTP. ATP + UDP <=> ADP + UTP (R00156, EC 2.7.4.6). Catalysed by nucleoside-diphosphate kinase: CUC15_10630.
3) UTP => CTP. ATP + UTP + Ammonia <=> ADP + Orthophosphate + CTP (R00571, EC 6.3.4.2). Catalysed by CTP synthase: CUC15_17650. Alternatively: ATP + UTP + L-Glutamine + H2O <=> ADP + Orthophosphate + CTP + L-Glutamate (R00573, EC 6.3.4.2). Catalysed by CTP synthase: CUC15_17650.
4) CTP <=> CDP. ATP + CDP <=> ADP + CTP (R00570, EC 2.7.4.6). Catalysed by nucleoside-diphosphate kinase: CUC15_10630.

Adenine ribonucleotide degradation, AMP => Urate (module M00958, partly present)
1) AMP => IMP. Reaction R00181. No gene is listed for this step.
2) IMP => Inosine. IMP + H2O <=> Inosine + Orthophosphate (R01126, EC 3.1.3.5). Catalysed by 5'-nucleotidase: CUC15_19480.
3) From the substrate of step 1: AMP => Adenosine. AMP + H2O <=> Adenosine + Orthophosphate (R00183, EC 3.1.3.5). Catalysed by 5'-nucleotidase: CUC15_19480.
4) Adenosine => Inosine. Adenosine + H2O <=> Inosine + Ammonia (R01560, EC 3.5.4.4). Catalysed by purine-nucleoside/S-methyl-5'-thioadenosine phosphorylase / adenosine deaminase: CUC15_08775.
5) Inosine <=> Hypoxanthine. Inosine + Orthophosphate <=> Hypoxanthine + alpha-D-Ribose 1-phosphate (R01863, EC 2.4.2.1). Catalysed by purine-nucleoside phosphorylase: CUC15_10900; purine-nucleoside phosphorylase: deoD (CUC15_13340); purine-nucleoside/S-methyl-5'-thioadenosine phosphorylase / adenosine deaminase: CUC15_08775.
6) Hypoxanthine => Xanthine. Reaction R01768 or R01769. No gene is listed for this step.
7) Xanthine => Urate. Reaction R02103 or R02107. No gene is listed for this step.

Guanine ribonucleotide degradation, GMP => Urate (module M00959, partly present)
1) GMP => Guanosine. GMP + H2O <=> Guanosine + Orthophosphate (R01227, EC 3.1.3.5). Catalysed by 5'-nucleotidase: CUC15_19480.
2) Guanosine <=> Guanine. Guanosine + Orthophosphate <=> Guanine + alpha-D-Ribose 1-phosphate (R02147, EC 2.4.2.1). Catalysed by purine-nucleoside phosphorylase: CUC15_10900; purine-nucleoside phosphorylase: deoD; purine-nucleoside/S-methyl-5'-thioadenosine phosphorylase / adenosine deaminase: CUC15_08775.
3) Guanine => Xanthine. Guanine + H2O <=> Xanthine + Ammonia (R01676, EC 3.5.4.3). Catalysed by guanine deaminase: CUC15_01690.
4) Xanthine => Urate. Reaction R02103 or R02107. No gene is listed for this step.

Adenine ribonucleotide biosynthesis, IMP => ADP,ATP (module M00049, partly present)
1) IMP => N6-(1,2-Dicarboxyethyl)-AMP. Reaction R01135. No gene is listed for this step.
2) N6-(1,2-Dicarboxyethyl)-AMP => AMP. Reaction R01083. No gene is listed for this step.
3) AMP <=> ADP. ATP + AMP <=> 2 ADP (R00127, EC 2.7.4.3). Catalysed by adenylate kinase: CUC15_00765.
4) ADP <=> ATP. ATP + NDP <=> ADP + Nucleoside triphosphate (R00331, EC 2.7.4.6). Catalysed by nucleoside-diphosphate kinase: CUC15_10630.

Further reactions
  Adenine <=> AMP. AMP + Diphosphate <=> Adenine + 5-Phospho-alpha-D-ribose 1-diphosphate (R00190, EC 2.4.2.7). Catalysed by adenine phosphoribosyltransferase: CUC15_11815.
  Adenine => Hypoxanthine. Adenine + H2O <=> Hypoxanthine + Ammonia (R01244, EC 3.5.4.2). Catalysed by adenine deaminase: CUC15_04115.
  Hypoxanthine => IMP. IMP + Diphosphate <=> Hypoxanthine + 5-Phospho-alpha-D-ribose 1-diphosphate (R01132, EC 2.4.2.8). Catalysed by hypoxanthine phosphoribosyltransferase: hpt (CUC15_00385).
  GMP => IMP. IMP + Ammonia + NADP+ <=> GMP + NADPH + H+ (R01134, EC 1.7.1.7). Catalysed by GMP reductase: guaC (CUC15_12980).
  Deoxyguanosine => dGMP. ATP + Deoxyguanosine <=> ADP + dGMP (R01967, EC 2.7.1.113). Catalysed by deoxyguanosine kinase: CUC15_00085.
  dGMP => Deoxyguanosine. dGMP + H2O <=> Deoxyguanosine + Orthophosphate (R01968, EC 3.1.3.5). Catalysed by 5'-nucleotidase: CUC15_19480.
  Deoxyguanosine <=> Guanine. Deoxyguanosine + Orthophosphate <=> Guanine + 2-Deoxy-D-ribose 1-phosphate (R01969, EC 2.4.2.1). Catalysed by purine-nucleoside phosphorylase: CUC15_10900; purine-nucleoside phosphorylase: deoD.
  Guanine => GMP. GMP + Diphosphate <=> Guanine + 5-Phospho-alpha-D-ribose 1-diphosphate (R01229, EC 2.4.2.22, 2.4.2.8). Catalysed by hypoxanthine phosphoribosyltransferase: hpt; xanthine phosphoribosyltransferase: CUC15_06760.
  dGMP <=> dGDP. ATP + dGMP <=> ADP + dGDP (R02090, EC 2.7.4.8). Catalysed by guanylate kinase: CUC15_08900.
  Cytosine => Uracil. Cytosine + H2O <=> Uracil + Ammonia (R00974, EC 3.5.4.1). Catalysed by cytosine/creatinine deaminase: CUC15_19375.
  Uracil => UMP. UMP + Diphosphate <=> Uracil + 5-Phospho-alpha-D-ribose 1-diphosphate (R00966, EC 2.4.2.9). Catalysed by uracil phosphoribosyltransferase: CUC15_17550; pyrimidine operon attenuation protein / uracil phosphoribosyltransferase: CUC15_08820.
  UMP => Uridine. UMP + H2O <=> Uridine + Orthophosphate (R00963, EC 3.1.3.5). Catalysed by 5'-nucleotidase: CUC15_19480.
  Uridine => UMP. ATP + Uridine <=> ADP + UMP (R00964, EC 2.7.1.48). Catalysed by uridine kinase: CUC15_11705.
  Uridine => UMP. GTP + Uridine <=> GDP + UMP (R00968, EC 2.7.1.48). Catalysed by uridine kinase: CUC15_11705.
  Uridine <=> Uracil. Uridine + Orthophosphate <=> Uracil + alpha-D-Ribose 1-phosphate (R01876, EC 2.4.2.2). Catalysed by pyrimidine-nucleoside phosphorylase: deoA (CUC15_10895).
  CMP => Cytidine. CMP + H2O <=> Cytidine + Orthophosphate (R00511, EC 3.1.3.5). Catalysed by 5'-nucleotidase: CUC15_19480.
  Cytidine => CMP. ATP + Cytidine <=> ADP + CMP (R00513, EC 2.7.1.48). Catalysed by uridine kinase: CUC15_11705.
  CMP <=> CDP. ATP + CMP <=> ADP + CDP (R00512, EC 2.7.4.25). Catalysed by CMP/dCMP kinase: CUC15_10700.
  Cytidine => CMP. GTP + Cytidine <=> GDP + CMP (R00517, EC 2.7.1.48). Catalysed by uridine kinase: CUC15_11705.
  Cytidine => Uridine. Cytidine + H2O <=> Uridine + Ammonia (R01878, EC 3.5.4.5). Catalysed by cytidine deaminase: CUC15_10475.
  Cytidine <=> Cytosine. Cytidine + Orthophosphate <=> Cytosine + alpha-D-Ribose 1-phosphate (R02296, EC 2.4.2.2). Catalysed by pyrimidine-nucleoside phosphorylase: deoA.
  dCMP => dUMP. dCMP + H2O <=> dUMP + Ammonia (R01663, EC 3.5.4.12). Catalysed by dCMP deaminase: CUC15_11550.
  dUMP => dUDP. ATP + dUMP <=> ADP + dUDP (R02098, EC 2.7.4.9). Catalysed by dTMP kinase: CUC15_00185.
  dUMP => Deoxyuridine. dUMP + H2O <=> Deoxyuridine + Orthophosphate (R02102, EC 3.1.3.5). Catalysed by 5'-nucleotidase: CUC15_19480.
  Deoxyuridine => dUMP. ATP + Deoxyuridine <=> ADP + dUMP (R02099, EC 2.7.1.21). Catalysed by thymidine kinase: CUC15_17610.
  dCMP => Deoxycytidine. dCMP + H2O <=> Deoxycytidine + Orthophosphate (R01664, EC 3.1.3.5). Catalysed by 5'-nucleotidase: CUC15_19480.
  Deoxycytidine => dCMP. ATP + Deoxycytidine <=> ADP + dCMP (R01666, EC 2.7.1.74). Catalysed by deoxyadenosine/deoxycytidine kinase: CUC15_00080.
  dCMP <=> dCDP. ATP + dCMP <=> ADP + dCDP (R01665, EC 2.7.4.25). Catalysed by CMP/dCMP kinase: CUC15_10700.
  Deoxycytidine => Deoxyuridine. Deoxycytidine + H2O <=> Deoxyuridine + Ammonia (R02485, EC 3.5.4.5). Catalysed by cytidine deaminase: CUC15_10475.
  dTMP => Thymidine. dTMP + H2O <=> Thymidine + Orthophosphate (R01569, EC 3.1.3.5). Catalysed by 5'-nucleotidase: CUC15_19480.
  Thymidine => dTMP. ATP + Thymidine <=> ADP + dTMP (R01567, EC 2.7.1.21). Catalysed by thymidine kinase: CUC15_17610.
  Thymidine <=> Thymine. Thymidine + Orthophosphate <=> Thymine + 2-Deoxy-D-ribose 1-phosphate (R01570, EC 2.4.2.2). Catalysed by pyrimidine-nucleoside phosphorylase: deoA.
  dTTP => dTMP. dTTP + H2O <=> dTMP + Diphosphate (R11323, EC 3.6.1.-). Catalysed by nucleoside triphosphate pyrophosphatase: CUC15_07860.
  Adenosine <=> Adenine. Adenosine + Orthophosphate <=> Adenine + alpha-D-Ribose 1-phosphate (R01561, EC 2.4.2.1). Catalysed by purine-nucleoside phosphorylase: CUC15_10900; purine-nucleoside phosphorylase: deoD; purine-nucleoside/S-methyl-5'-thioadenosine phosphorylase / adenosine deaminase: CUC15_08775.
  Xanthine => Xanthosine 5'-phosphate. Xanthosine 5'-phosphate + Diphosphate <=> Xanthine + 5-Phospho-alpha-D-ribose 1-diphosphate (R02142, EC 2.4.2.22, 2.4.2.8). Catalysed by hypoxanthine phosphoribosyltransferase: hpt; xanthine phosphoribosyltransferase: CUC15_06760.
  Xanthosine 5'-phosphate => Xanthosine. Xanthosine 5'-phosphate + H2O <=> Xanthosine + Orthophosphate (R02719, EC 3.1.3.5). Catalysed by 5'-nucleotidase: CUC15_19480.
  Xanthosine <=> Xanthine. Xanthosine + Orthophosphate <=> Xanthine + alpha-D-Ribose 1-phosphate (R02297, EC 2.4.2.1). Catalysed by purine-nucleoside phosphorylase: CUC15_10900; purine-nucleoside phosphorylase: deoD.
  UTP => UMP. UTP + H2O <=> UMP + Diphosphate (R00662, EC 3.6.1.-). Catalysed by nucleoside triphosphate pyrophosphatase: CUC15_07860.
  CTP => CMP. CTP + H2O <=> CMP + Diphosphate (R00515, EC 3.6.1.-). Catalysed by nucleoside triphosphate pyrophosphatase: CUC15_07860.
  XTP => Xanthosine 5'-phosphate. XTP + H2O <=> Xanthosine 5'-phosphate + Diphosphate (R02720, EC 3.6.1.66). Catalysed by XTP/dITP diphosphohydrolase: CUC15_12070.
  dIDP <=> dITP. ATP + dIDP <=> ADP + dITP (R03530, EC 2.7.4.6). Catalysed by nucleoside-diphosphate kinase: CUC15_10630.
  dITP => 2'-Deoxyinosine 5'-phosphate. dITP + H2O <=> 2'-Deoxyinosine 5'-phosphate + Diphosphate (R03531, EC 3.6.1.66). Catalysed by XTP/dITP diphosphohydrolase: CUC15_12070.
  2'-Deoxyinosine 5'-phosphate => Deoxyinosine. 2'-Deoxyinosine 5'-phosphate + H2O <=> Deoxyinosine + Orthophosphate (R12958, EC 3.1.3.5). Catalysed by 5'-nucleotidase: CUC15_19480.
  Deoxyinosine <=> Hypoxanthine. Deoxyinosine + Orthophosphate <=> Hypoxanthine + 2-Deoxy-D-ribose 1-phosphate (R02748, EC 2.4.2.1). Catalysed by purine-nucleoside phosphorylase: CUC15_10900; purine-nucleoside phosphorylase: deoD.
  XTP => XDP. XTP + H2O <=> XDP + Orthophosphate (R12589, EC 3.6.1.73). Catalysed by inosine/xanthosine triphosphatase: yjjX (CUC15_12760).
  ITP => IDP. ITP + H2O <=> IDP + Orthophosphate (R00719, EC 3.6.1.73). Catalysed by inosine/xanthosine triphosphatase: yjjX.
  IDP <=> ITP. ATP + IDP <=> ADP + ITP (R00722, EC 2.7.4.6). Catalysed by nucleoside-diphosphate kinase: CUC15_10630.
  dAMP <=> dADP. ATP + dAMP <=> ADP + dADP (R01547, EC 2.7.4.3). Catalysed by adenylate kinase: CUC15_00765.
  dAMP => Deoxyadenosine. dAMP + H2O <=> Deoxyadenosine + Orthophosphate (R02088, EC 3.1.3.5). Catalysed by 5'-nucleotidase: CUC15_19480.
  Deoxyadenosine => dAMP. ATP + Deoxyadenosine <=> ADP + dAMP (R02089, EC 2.7.1.76). Catalysed by deoxyadenosine/deoxycytidine kinase: CUC15_00080.
  Deoxyadenosine <=> Adenine. Deoxyadenosine + Orthophosphate <=> Adenine + 2-Deoxy-D-ribose 1-phosphate (R02557, EC 2.4.2.1). Catalysed by purine-nucleoside phosphorylase: CUC15_10900; purine-nucleoside phosphorylase: deoD.

Modules complete in this genome
  Guanine ribonucleotide biosynthesis, IMP => GDP,GTP (M00050)
  Pyrimidine ribonucleotide biosynthesis, UMP => UDP/UTP,CDP/CTP (M00052)
  Deoxyribonucleotide biosynthesis, ADP/GDP/CDP/UDP => dATP/dGTP/dCTP/dUTP (M00053)
  Pyrimidine deoxyribonucleotide biosynthesis, UDP => dTTP (M00938)
